Published model iVM679: genome-scale metabolic model of an organism that the file does not name

The model has 678 reactions, 631 metabolites and 0 genes. Metabolites by compartment: cytoplasm 554, extracellular 77.
The model file names no subsystems; reactions are grouped by the subsystem or pathway that their identifiers have in BiGG, VMH, KEGG or MetaCyc, so a group may be only a fragment of its pathway.

Subsystems (reactions, genes):
- Reactions with no subsystem: 59, 0
- Cofactor and Prosthetic Group Biosynthesis: 57, 0
- Nucleotide Salvage Pathway: 55, 0
- Exchange/demand reaction: 48, 0
- Transport, extracellular: 34, 0
- Transport: 34, 0
- Exchange and demand reactions: 31, 0
- Cell Envelope Biosynthesis: 21, 0
- Alternate Carbon Metabolism: 20, 0
- tRNA charging: 19, 0
- Tyrosine, Tryptophan, and Phenylalanine Metabolism: 18, 0
- Purine and Pyrimidine Biosynthesis: 18, 0
- Glycolysis / Gluconeogenesis: 12, 0
- Porphyrin and chlorophyll metabolism: 12, 0
- Arginine and proline metabolism: 11, 0
- Threonine and Lysine Metabolism: 11, 0
- Folate Metabolism: 10, 0
- Pentose phosphate pathway: 10, 0
- Lipopolysaccharide Biosynthesis / Recycling: 8, 0
- Glycerolipid Synthesis: 8, 0
- Membrane Lipid Metabolism: 8, 0
- Histidine metabolism: 7, 0
- Anaplerotic Reactions: 5, 0
- Respiratory chain: 5, 0
- Folate biosynthesis: 5, 0
- Citric Acid Cycle: 5, 0
- Pyruvate metabolism: 5, 0
- Glycine and Serine Metabolism: 5, 0
- Alanine and Aspartate Metabolism: 5, 0
- Glyoxylate and dicarboxylate metabolism: 5, 0
- Methionine Metabolism: 5, 0
- Terpenoid backbone biosynthesis: 5, 0
- Glutamate metabolism: 4, 0
- Nicotinate and nicotinamide metabolism: 4, 0
- Vitamin B6 metabolism: 4, 0
- Fatty acid activation: 4, 0
- Pyrimidine metabolism: 4, 0
- Glycine, serine and threonine metabolism: 4, 0
- ROS Detoxification: 3, 0
- Fatty acid synthesis: 3, 0
- Galactose metabolism: 3, 0
- Cysteine Metabolism: 3, 0
- Fructose and mannose metabolism: 3, 0
- Glyoxylate Metabolism: 3, 0
- Valine, leucine, and isoleucine metabolism: 3, 0
- Purine metabolism: 3, 0
- LPS Biosynthesis: 2, 0
- Nitrogen metabolism: 2, 0
- Oxidative Phosphorylation: 2, 0
- Purine synthesis: 2, 0
- TCA cycle: 2, 0
- Amino Acid Metabolism: 2, 0
- Glycerophospholipid metabolism: 2, 0
- Riboflavin metabolism: 2, 0
- Menaquinone Biosynthesis: 2, 0
- Glycine, serine, alanine, and threonine metabolism: 2, 0
- Fatty acid biosynthesis: 2, 0
- Lysine degradation: 2, 0
- One carbon pool by folate: 2, 0
- Other Amino Acid Metabolism: 1, 0
- Amino acids and related molecules: 1, 0
- Channel-type facilitator: 1, 0
- Phenylalanine, tyrosine and tryptophan biosynthesis: 1, 0
- Heme synthesis: 1, 0
- Transport of unknown mechanism: 1, 0
- Glycolysis: 1, 0
- Polyprenyl Metabolism: 1, 0
- Nucleotide Metabolism: 1, 0
- Glyoxylate Biosynthesis: 1, 0
- ATP-driven transport: 1, 0
- LPS Biosynthesis - adphep: 1, 0
- Aminosugar metabolism: 1, 0
- Flavonoid, isoflavonoid, and polyphenol metabolism: 1, 0
- Central Metabolism: 1, 0
- Ubiquinone and other terpenoid-quinone biosynthesis: 1, 0
- UREA CYCLE: 1, 0
- Vitamins and Cofactor Biosynthesis: 1, 0
- UTP/CTP de novo Synthesis: 1, 0
- Nucleotide interconversion: 1, 0
- Peptidoglycan biosynthesis: 1, 0
- Peptidoglycan Metabolism: 1, 0
- FUM transport: 1, 0
- Butanoate metabolism: 1, 0
- Nitrite metabolism: 1, 0
- Selenoamino acid metabolism: 1, 0
- Methylglyoxal Metabolism: 1, 0
- Fatty Acid Metabolism: 1, 0
- Pantothenate and CoA biosynthesis: 1, 0
- IMP Biosynthesis: 1, 0
- Fatty Acid Degradation: 1, 0
- pyruvate fermentation to acetate and lactate I: 1, 0
- Alanine, aspartate and glutamate metabolism: 1, 0
- Glutathione metabolism: 1, 0
- Cysteine and methionine metabolism: 1, 0
- Citrate cycle (TCA cycle): 1, 0
- Benzoate degradation: 1, 0
- Lysine biosynthesis: 1, 0
- Lipopolysaccharide biosynthesis: 1, 0
- Selenocompound metabolism: 1, 0
- acetyl-CoA fermentation to butanoate II: 1, 0
- Thiamine metabolism: 1, 0
- Methane metabolism: 1, 0

Biomass reaction Biomass: 0.05 5mthf + 5e-05 accoa + 0.488 ala-L + 0.001 amp + 0.281 arg-L + 0.229 asn-L + 0.229 asp-L + 45.7318 atp + 6e-06 btn + 0.027907 clpn_HP + 6e-06 coa + 0.126 ctp + 0.087 cys-L + 0.0247 datp + 0.0254 dctp + 0.0254 dgtp + 0.0247 dttp + 1e-05 fad + 0.25 gln-L + 0.25 glu-L + 0.582 gly + 0.203 gtp + 45.5608 h2o + 0.09 his-L + 0.276 ile-L + 0.428 leu-L + 0.0028 lps_PG1 + 0.0028 lps_PG2 + 0.0028 lps_PG3 + 0.326 lys-L + 0.146 met-L + 6e-06 mqn6 + 0.00215 nad + 5e-05 nadh + 0.00013 nadp + 0.0004 nadph + 0.074894 pe_HP + 0.0276 peptido_EC + 0.016354 pg_HP + 0.176 phe-L + 6e-06 pheme + 0.21 pro-L + 0.003374 ps_HP + 0.205 ser-L + 3e-06 succoa + 6e-06 thm + 0.241 thr-L + 0.054 trp-L + 0.131 tyr-L + 0.003 udpg + 0.136 utp + 0.402 val-L => 45.5608 adp + 45.5608 h + 45.5628 pi + 0.7302 ppi